One subsystem of KBase model GCF_000189775.2, a genome-scale metabolic model of Thermoanaerobacterium xylanolyticum LX-11: 11 reactions and 7 genes.
The model file names no subsystems; reactions are grouped by the subsystem or pathway that their identifiers have in BiGG, VMH, KEGG or MetaCyc, so a group may be only a fragment of its pathway.

reaction | equation | compartment | EC | gene rule | PMID
ATP:pantothenate 4'-phosphotransferase | ATP + PAN <-> ADP + H+ + 4-phosphopantothenate | cytosol | 2.7.1.33 | THEXY_RS01415 | -
(R)-4'-Phosphopantothenate:L-cysteine ligase | CTP + L-Cysteine + 4-phosphopantothenate -> PPi + CMP + 2 H+ + (R)-4'-Phosphopantothenoyl-L-cysteine | cytosol | 6.3.2.5 | THEXY_RS07125 | -
N-[(R)-4'-Phosphopantothenoyl]-L-cysteine carboxy-lyase | H+ + (R)-4'-Phosphopantothenoyl-L-cysteine -> CO2 + Phosphopantetheine | cytosol | 4.1.1.36 | THEXY_RS07125 | -
ATP:pantetheine-4'-phosphate adenylyltransferase | ATP + Phosphopantetheine <-> PPi + Dephospho-CoA | cytosol | 2.7.7.3 | THEXY_RS07020 | -
ATP:dephospho-CoA 3'-phosphotransferase | ATP + Dephospho-CoA -> ADP + CoA + H+ | cytosol | 2.7.1.24 | THEXY_RS08165 | -
(R)-4'-Phosphopantothenate:L-cysteine ligase | ATP + L-Cysteine + 4-phosphopantothenate -> PPi + AMP + 2 H+ + (R)-4'-Phosphopantothenoyl-L-cysteine | cytosol | 6.3.2.5, 6.3.2.51 | THEXY_RS07125 | -
(R)-Pantoate:NADP+ 2-oxidoreductase | NADP + Pantoate <-> NADPH + H+ + 2-Dehydropantoate | cytosol | 1.1.1.169 | THEXY_RS00070 | -
5,10-Methylenetetrahydrofolate:3-methyl-2-oxobutanoate hydroxymethyltransferase | H2O + 3-Methyl-2-oxobutanoate + 5-10-Methylenetetrahydrofolate <-> Tetrahydrofolate + 2-Dehydropantoate | cytosol | 2.1.2.11 | THEXY_RS09755 | -
2,3-Dihydroxy-3-methylbutanoate:NADP+ oxidoreductase (isomerizing) | NADPH + H+ + ALCTT <-> NADP + 2,3-Dihydroxy-isovalerate | cytosol | 1.1.1.86 | THEXY_RS00070 | -
2,3-Dihydroxy-3-methylbutanoate hydro-lyase | 2,3-Dihydroxy-isovalerate -> H2O + 3-Methyl-2-oxobutanoate | cytosol | 4.2.1.9 | THEXY_RS00095 | -
CoA:apo-[acyl-carrier-protein] pantetheinephosphotransferase | CoA + apo-ACP -> Adenosine 3-5-bisphosphate + ACP | cytosol | 2.7.8.-, 2.7.8.7 | - | -

Subsystem: Pantothenate and CoA biosynthesis